De Novo Triacylglycerol Biosynthesis TG(16:0/18:3(9Z,12Z,15Z)/22:5(7Z,10Z,13Z,16Z,19Z)) (SMP0089310, PW090330)

Organism: Rattus norvegicus
Category: Metabolic

Summary:
A triglyceride (TG, triacylglycerol, TAG, or triacylglyceride) is an ester derived from glycerol and three fatty acids. Triglycerides are the main constituents of body fat in humans and other animals, as well as vegetable fat. They are also present in the blood to enable the bidirectional transference of adipose fat and blood glucose from the liver, and are a major component of human skin oils (Wikipedia). De novo biosynthesis of triglycerides is also known as the phosphatidic acid pathway, and it is mainly associated with the liver and adipose tissue. All membrane-localized enzymes are coloured dark green in the image. First, dihydroxyacetone phosphate (or glycerone phosphate) from glycolysis is used by the cytosolic enzyme glycerol-3-phosphate dehydrogenase [NAD(+)] to synthesize sn-glycerol 3-phosphate. Second, the mitochondrial outer membrane enzyme glycerol-3-phosphate acyltransferase esterifies an acyl-group to the sn-1 position of sn-glycerol 3-phosphate to form 1-acyl-sn-glycerol 3-phosphate (lysophosphatidic acid or LPA). The next three steps are localized to the endoplasmic reticulum membrane. The enzyme 1-acyl-sn-glycerol-3-phosphate acyltransferase converts LPA into phosphatidic acid (1,2-diacyl-sn-glycerol 3-phosphate) by esterifying an acyl-group to the sn-2 position of the glycerol backbone. Next, magnesium-dependent phosphatidate phosphatase catalyzes the conversion of phosphatidic acid into diacylglycerol. Last, the enzyme diacylglycerol O-acyltransferase synthesizes triacylglycerol from diacylglycerol and a fatty acyl-CoA.

Proteins:
Glycerol-3-phosphate dehydrogenase [NAD(+)] (Gpd1l, D3ZAP9); Glycerol-3-phosphate acyltransferase 2, mitochondrial (Gpat2, D3ZI76); 1-acylglycerol-3-phosphate O-acyltransferase 1; Lipin 2; Diacylglycerol O-acyltransferase 1 (Dgat1, Q9ERM3)

Metabolites:
Clupanodonoyl-CoA; Coenzyme A; DG(16:0/18:3(9Z,12Z,15Z)/0:0); Dihydroxyacetone phosphate; Glycerol 3-phosphate; Hydrogen Ion; LPA(16:0/0:0); NAD; NADH; PA(16:0/18:3(9Z,12Z,15Z)); Palmityl-CoA; Phosphate; TG(16:0/18:3(9Z,12Z,15Z)/22:5(7Z,10Z,13Z,16Z,19Z)); Water; alpha-Linolenoyl-CoA

Reactions and transport:
1. NADH + Dihydroxyacetone phosphate + Hydrogen Ion => NAD + Glycerol 3-phosphate; catalyst: Glycerol-3-phosphate dehydrogenase [NAD(+)], cytoplasmic (Gpd1l)
2. Palmityl-CoA + Glycerol 3-phosphate => Coenzyme A + LPA(16:0/0:0); catalyst: Glycerol-3-phosphate acyltransferase 2, mitochondrial (Gpat2)
3. Transport: LPA(16:0/0:0) [Mitochondrial Outer Membrane] => LPA(16:0/0:0) [Endoplasmic Reticulum Membrane]
4. alpha-Linolenoyl-CoA + LPA(16:0/0:0) => Coenzyme A + PA(16:0/18:3(9Z,12Z,15Z)); catalyst: 1-acylglycerol-3-phosphate O-acyltransferase 1
5. Water + PA(16:0/18:3(9Z,12Z,15Z)) => DG(16:0/18:3(9Z,12Z,15Z)/0:0) + Phosphate; catalyst: Lipin 2
6. Clupanodonoyl-CoA + DG(16:0/18:3(9Z,12Z,15Z)/0:0) => Coenzyme A + TG(16:0/18:3(9Z,12Z,15Z)/22:5(7Z,10Z,13Z,16Z,19Z)); catalyst: Diacylglycerol O-acyltransferase (Dgat1)

Linked pathways:
Glycolysis via Dihydroxyacetone phosphate